Cardiolipin Biosynthesis CL(i-15:0/i-15:0/i-15:0/19:0) (PW599885)

Organism: Bos taurus
Category: Metabolic
Propagated by homology from PW451556

Description
Cardiolipin (CL) is an important component of the inner mitochondrial membrane where it constitutes about 20% of the total lipid composition. It is essential for the optimal function of numerous enzymes that are involved in mitochondrial energy metabolism (Wikipedia). Cardiolipin biosynthesis occurs mainly in the mitochondria, but there also exists an alternative synthesis route for CDP-diacylglycerol that takes place in the endoplasmic reticulum. This second route may supplement this pathway. All membrane-localized enzymes are coloured dark green in the image. First, dihydroxyacetone phosphate (or glycerone phosphate) from glycolysis is used by the cytosolic enzyme glycerol-3-phosphate dehydrogenase [NAD(+)] to synthesize sn-glycerol 3-phosphate. Second, the mitochondrial outer membrane enzyme glycerol-3-phosphate acyltransferase esterifies an acyl-group to the sn-1 position of sn-glycerol 3-phosphate to form 1-acyl-sn-glycerol 3-phosphate (lysophosphatidic acid or LPA). Third, the enzyme 1-acyl-sn-glycerol-3-phosphate acyltransferase converts LPA into phosphatidic acid (PA or 1,2-diacyl-sn-glycerol 3-phosphate) by esterifying an acyl-group to the sn-2 position of the glycerol backbone. PA is then transferred to the inner mitochondrial membrane to continue cardiolipin synthesis. Fourth, magnesium-dependent phosphatidate cytidylyltransferase catalyzes the conversion of PA into CDP-diacylglycerol. Fifth, CDP-diacylglycerol--glycerol-3-phosphate 3-phosphatidyltransferase synthesizes phosphatidylglycerophosphate (PGP). Sixth, phosphatidylglycerophosphatase and protein-tyrosine phosphatase dephosphorylates PGP to form phosphatidylglycerol (PG). Last, cardiolipin synthase catalyzes the synthesis of cardiolipin by transferring a phosphatidyl group from a second CDP-diacylglycerol to PG. It requires a divalent metal cation cofactor.

Proteins
Glycerol-3-phosphate dehydrogenase [NAD(+)], cytoplasmic (GPD1, Q5EA88); Glycerol-3-phosphate dehydrogenase [NAD(+)], cytoplasmic (GPD1, Q2HJE6); Phosphatidate cytidylyltransferase 2 (CDS2, A0JNC1); CDP-diacylglycerol--glycerol-3-phosphate 3-phosphatidyltransferase, mitochondrial (PGS1, Q2KJ28); Glycerol-3-phosphate acyltransferase; 1-Acyl-sn-glycerol-3-phosphate acyltransferase epsilon; Phosphatidylglycerophosphatase and protein-tyrosine phosphatase 1; Cardiolipin synthase

Genes in the diagram
GPAM, AGPAT4, PTPMT1, CRLS1

Metabolites
CDP-DG(i-15:0/i-15:0); Coenzyme A; Cytidine monophosphate; Cytidine triphosphate; Dihydroxyacetone phosphate; Glycerol 3-phosphate; Hydrogen Ion; Isopentadecanoyl-CoA; LysoPA(i-15:0/0:0); NAD; NADH; PA(i-15:0/i-15:0); PG(16:0/16:0); Phosphate; Pyrophosphate; Water

Reactions among these elements
1. Dihydroxyacetone phosphate + NADH => Glycerol 3-phosphate + NAD; catalysed by Glycerol-3-phosphate dehydrogenase [NAD(+)], cytoplasmic (GPD1)
2. Isopentadecanoyl-CoA + Glycerol 3-phosphate => Coenzyme A + LysoPA(i-15:0/0:0); catalysed by Glycerol-3-phosphate acyltransferase